Metabolic pathways - Argopecten irradians (bay scallop) (part 8 of 11)
KEGG pathway airr01100
Organism: Argopecten irradians (bay scallop) (Eukaryotes > Animals > other Protostomes > Mollusks)
The steps and any description are KEGG's general ones. This genome's genes are matched to them by orthology.

[Further reactions]
  UMP <=> Uridine. dCTP + Uridine <=> dCDP + UMP (R02327). Catalysed by uridine kinase: 138320864, 138325762.
  UMP <=> Uridine. dUTP + Uridine <=> dUDP + UMP (R02332). Catalysed by uridine kinase: 138320864, 138325762.
  Riboflavin <=> FMN. FMN + H2O <=> Riboflavin + Orthophosphate (R00548, EC 3.1.3.2). Catalysed by tartrate-resistant acid phosphatase type 5: 138327582; low molecular weight phosphotyrosine protein phosphatase: 138313884, 138329673, 138329675, 138329753; lysosomal acid phosphatase: 138314357, 138329880.
  Thiamin diphosphate <=> Thiamin monophosphate. Thiamin diphosphate + H2O <=> Thiamin monophosphate + Orthophosphate (R00615, EC 3.6.1.15). Catalysed by nucleoside-triphosphatase: 138319163.
  Thiamin diphosphate <=> Thiamin triphosphate. Thiamin diphosphate + ADP <=> Thiamin triphosphate + AMP (R11319, EC 2.7.4.3). Catalysed by adenylate kinase: 138308919, 138318314, 138318316, 138321740.
  1-Phosphatidyl-D-myo-inositol <=> Inositol 1-phosphate. 1-Phosphatidyl-D-myo-inositol + H2O <=> Inositol 1-phosphate + 1,2-Diacyl-sn-glycerol (R03332, EC 3.1.4.11). Catalysed by phosphatidylinositol phospholipase C, gamma-1: 138315129; phosphatidylinositol phospholipase C, delta: 138329633; phosphatidylinositol phospholipase C, beta: 138318013, 138318263; phosphatidylinositol phospholipase C, epsilon: 138334401.
  Inositol 1-phosphate <=> myo-Inositol. Inositol 1-phosphate + H2O <=> myo-Inositol + Orthophosphate (R01185, EC 3.1.3.25). Catalysed by myo-inositol-1(or 4)-monophosphatase: 138316121.
  myo-Inositol <=> 2,4,6/3,5-Pentahydroxycyclohexanone. myo-Inositol + NAD+ <=> 2,4,6/3,5-Pentahydroxycyclohexanone + NADH + H+ (R01183, EC 1.1.1.18). Catalysed by myo-inositol 2-dehydrogenase / D-chiro-inositol 1-dehydrogenase: 138307204, 138314409, 138315948.
  myo-Inositol + CDP-diacylglycerol <=> 1-Phosphatidyl-D-myo-inositol. CDP-diacylglycerol + myo-Inositol <=> CMP + 1-Phosphatidyl-D-myo-inositol (R01802, EC 2.7.8.11). Catalysed by CDP-diacylglycerol--inositol 3-phosphatidyltransferase: 138331286.
  1-Phosphatidyl-D-myo-inositol <=> 1-Phosphatidyl-1D-myo-inositol 3-phosphate. ATP + 1-Phosphatidyl-D-myo-inositol <=> ADP + 1-Phosphatidyl-1D-myo-inositol 3-phosphate (R03362, EC 2.7.1.137, 2.7.1.154). Catalysed by phosphatidylinositol 3-kinase: 138333410; phosphatidylinositol-4-phosphate 3-kinase: 138329710.
  1-Phosphatidyl-D-myo-inositol <=> 1-Phosphatidyl-1D-myo-inositol 3-phosphate. 1-Phosphatidyl-1D-myo-inositol 3-phosphate + H2O <=> 1-Phosphatidyl-D-myo-inositol + Orthophosphate (R03363, EC 3.1.3.67). Catalysed by phosphatidylinositol-3,4,5-trisphosphate 3-phosphatase and dual-specificity protein phosphatase PTEN: 138322651.
  1-Phosphatidyl-D-myo-inositol <=> 1-Phosphatidyl-1D-myo-inositol 4-phosphate. 1-Phosphatidyl-1D-myo-inositol 4-phosphate + H2O <=> 1-Phosphatidyl-D-myo-inositol + Orthophosphate (R11680, EC 3.1.3.-). Catalysed by phosphatidylinositol 4-phosphatase: 138316318; phosphatidylinositol 4-phosphatase: 138335038.
  1-Phosphatidyl-1D-myo-inositol 4-phosphate <=> 1-Phosphatidyl-D-myo-inositol 4,5-bisphosphate. 1-Phosphatidyl-D-myo-inositol 4,5-bisphosphate + H2O <=> 1-Phosphatidyl-1D-myo-inositol 4-phosphate + Orthophosphate (R04404, EC 3.1.3.36). Catalysed by inositol polyphosphate 5-phosphatase INPP5B/F: 138330201; inositol polyphosphate 5-phosphatase INPP5E: 138321016; synaptojanin: 138329955.
  1-Phosphatidyl-1D-myo-inositol 4-phosphate <=> 1-Phosphatidyl-1D-myo-inositol 3,4-bisphosphate. ATP + 1-Phosphatidyl-1D-myo-inositol 4-phosphate <=> ADP + 1-Phosphatidyl-1D-myo-inositol 3,4-bisphosphate (R05795, EC 2.7.1.154). Catalysed by phosphatidylinositol-4-phosphate 3-kinase: 138329710.
  1-Phosphatidyl-1D-myo-inositol 3,4-bisphosphate <=> 1-Phosphatidyl-1D-myo-inositol 3-phosphate. 1-Phosphatidyl-1D-myo-inositol 3,4-bisphosphate + H2O <=> 1-Phosphatidyl-1D-myo-inositol 3-phosphate + Orthophosphate (R07299, EC 3.1.3.66). Catalysed by inositol polyphosphate-4-phosphatase: 138327563.
  (GlcN)1 (Ino-P)1 <=> 6-(alpha-D-glucosaminyl)-1D-myo-inositol. G00144 + H2O <=> 6-(alpha-D-glucosaminyl)-1D-myo-inositol + Phosphatidate (R06623, EC 3.1.4.50). Catalysed by glycosylphosphatidylinositol phospholipase D: 138324780, 138326163.
  (GlcN)1 (Ino(acyl)-P)1 (Man)3 (EtN)1 (P)1 <=> (GlcN)1 (Ino(acyl)-P)1 (Man)4 (EtN)1 (P)1. Dolichyl phosphate D-mannose + G00149 <=> Dolichyl phosphate + G00140 (R07129, EC 2.4.1.-). Catalysed by GPI mannosyltransferase 4: 138307553.
  (GlcN)1 (Ino(acyl)-P)1 (Man)4 (EtN)1 (P)1 <=> (GlcN)1 (Ino(acyl)-P)1 (Man)4 (EtN)2 (P)2. Phosphatidylethanolamine + G00140 <=> 1,2-Diacyl-sn-glycerol + G00141 (R05923, EC 2.7.-.-). Catalysed by GPI ethanolamine phosphate transferase 2/3 subunit F: 138319433; GPI ethanolamine phosphate transferase 3 subunit O: 138333632.
  (GlcN)1 (Ino(acyl)-P)1 (Man)4 (EtN)2 (P)2 <=> (GlcN)1 (Ino(acyl)-P)1 (Man)4 (EtN)3 (P)3. Phosphatidylethanolamine + G00141 <=> 1,2-Diacyl-sn-glycerol + G00151 (R05924, EC 2.7.-.-). Catalysed by GPI ethanolamine phosphate transferase 2/3 subunit F: 138319433; ethanolamine phosphate transferase 2 subunit G: 138325251.
  Menaquinone <=> Menaquinol. Menaquinone + H+ + NADH <=> Menaquinol + NAD+ (R02964, EC 1.6.5.2). Catalysed by NAD(P)H dehydrogenase (quinone): 138317303, 138318596, 138318601.
  2-Polyprenyl-6-methoxyphenol <=> 2-Polyprenyl-6-methoxy-1,4-benzoquinone. 2-Polyprenyl-6-methoxyphenol + Oxygen <=> 2-Polyprenyl-6-methoxy-1,4-benzoquinone + H2O (R08773, EC 1.14.13.-). Catalysed by 4-hydroxy-3-polyprenylbenzoate 5-hydroxylase / 2-methoxy-6-polyprenylphenol 4-hydroxylase: 138319352.
  2-Polyprenyl-6-methoxy-1,4-benzoquinone <=> 2-Polyprenyl-3-methyl-6-methoxy-1,4-benzoquinone. 2-Polyprenyl-6-methoxy-1,4-benzoquinone + S-Adenosyl-L-methionine <=> 2-Polyprenyl-3-methyl-6-methoxy-1,4-benzoquinone + S-Adenosyl-L-homocysteine (R08774). Catalysed by 2-methoxy-6-polyprenyl-1,4-benzoquinol methylase: 138331991.
  L-Homocysteine <=> L-Methionine. S-Methyl-L-methionine + L-Homocysteine <=> 2 L-Methionine (R11063, EC 2.1.1.10). Catalysed by homocysteine S-methyltransferase: 138305124, 138305194, 138307758.
  Sucrose <=> D-Glucose + D-Fructose. Sucrose + H2O <=> D-Fructose + D-Glucose (R00801, EC 3.2.1.10, 3.2.1.20, 3.2.1.48). Catalysed by alpha-glucosidase: 138327584, 138328455; sucrase-isomaltase: 138308261; maltase-glucoamylase: 138325418; lysosomal alpha-glucosidase: 138322944.
  alpha,alpha-Trehalose <=> D-Glucose. alpha,alpha-Trehalose + H2O <=> 2 D-Glucose (R00010, EC 3.2.1.28). Catalysed by alpha,alpha-trehalase: 138317828.
  Cellobiose <=> D-Glucose. Cellobiose + H2O <=> 2 D-Glucose (R00306, EC 3.2.1.21). Catalysed by beta-glucosidase: 138324969, 138325000, 138326778.
  Cellulose <=> Cellodextrin. Cellulose + H2O <=> Cellulose + Cellodextrin (R11307, EC 3.2.1.4). Catalysed by endoglucanase: 138308204, 138314715, 138314735, 138320778, 138320883, 138320891, 138320899, 138334787.
  Cellodextrin <=> Cellobiose. Cellodextrin + (n-2) H2O <=> (n-2) D-Glucose + Cellobiose (R02887, EC 3.2.1.21). Catalysed by beta-glucosidase: 138324969, 138325000, 138326778.
  Cellodextrin <=> Cellobiose (R11308, EC 3.2.1.4). Catalysed by endoglucanase: 138308204, 138314715, 138314735, 138320778, 138320883, 138320891, 138320899, 138334787.
  beta-D-Glucoside <=> D-Glucose. beta-D-Glucoside + H2O <=> D-Glucose + ROH (R03527, EC 3.2.1.21). Catalysed by beta-glucosidase: 138324969, 138325000, 138326778.
  UDP-glucuronate <=> D-Glucuronate. UDP-glucuronate + H2O <=> UDP + D-Glucuronate (R08615, EC 2.4.1.17). Catalysed by glucuronosyltransferase: 138306297, 138310186, 138319731, 138322138, 138326830.
  D-Glucuronolactone <=> D-Glucarate. D-Glucuronolactone + NAD+ + 2 H2O <=> D-Glucarate + NADH + H+ (R02957, EC 1.2.1.3). Catalysed by aldehyde dehydrogenase (NAD+): 138329596, 138333342, 138333717, 138333905, 138336197; aldehyde dehydrogenase family 9 member A1: 138314650; aldehyde dehydrogenase family 7 member A1: 138333733.
  L-Arabitol <=> L-Arabinose. L-Arabitol + NAD+ <=> L-Arabinose + NADH + H+ (R01758, EC 1.1.1.21). Catalysed by aldehyde reductase: 138314175, 138314508, 138328802, 138329112, 138329510, 138334821, 138334822, 138334823.
  L-Arabitol <=> L-Arabinose. L-Arabitol + NADP+ <=> L-Arabinose + NADPH + H+ (R01759, EC 1.1.1.21). Catalysed by aldehyde reductase: 138314175, 138314508, 138328802, 138329112, 138329510, 138334821, 138334822, 138334823.
  (GlcNAc)3 (Man)3 (Asn)1 <=> (GlcNAc)3 (LFuc)1 (Man)3 (Asn)1. GDP-L-fucose + G00014 <=> GDP + G10770 (R09319, EC 2.4.1.68). Catalysed by glycoprotein 6-alpha-L-fucosyltransferase: 138318095.
  (Gal)1 (GlcNAc)3 (LFuc)1 (Man)3 (Asn)1 <=> (Gal)1 (GlcNAc)2 (LFuc)1 (Man)3 (Asn)1. G13057 + H2O <=> N-Acetyl-D-glucosamine + G13058 (R09323, EC 3.2.1.52). Catalysed by hexosaminidase: 138325715, 138334990.
  (Gal)1 (GlcNAc)2 (LFuc)1 (Man)3 (Asn)1 <=> (Gal)1 (GlcNAc)2 (LFuc)2 (Man)3 (Asn)1. GDP-L-fucose + G13058 <=> GDP + G13059 (R09324, EC 2.4.1.-). Catalysed by alpha-1,3-fucosyltransferase: 138304883, 138304905, 138308427, 138308668, 138309058, 138309113, 138309241, 138309452, 138309453, 138309454, 138309518, 138310397, 138310976, 138312265, 138312267, 138313333, 138314730, 138315925, 138316942, 138316943, 138319490, 138319515, 138319844, 138319914, 138319949, 138320930, 138322261, 138322309, 138322808, 138323552, 138324428, 138324578, 138325992, 138326762, 138328742, 138332762, 138332821, 138334591, 138334707, 138334731, 138334754, 138335141, 138335718, 138335820, 138335978.
  (GlcNAc)3 (LFuc)1 (Man)3 (Asn)1 <=> (GlcNAc)3 (LFuc)2 (Man)3. GDP-L-fucose + G10770 <=> GDP + G05477 (R11318, EC 2.4.1.214). Catalysed by glycoprotein 3-alpha-L-fucosyltransferase: 138305440, 138306879, 138308994, 138309831, 138325324, 138325326, 138325444, 138329047.
  (GlcNAc)4 (Man)3 (Asn)1 <=> (GlcNAc)4 (Man)3 (Xyl)1 (Asn)1. UDP-D-xylose + G00015 <=> UDP + G00179 (R06016, EC 2.4.2.38). Catalysed by glycoprotein 2-beta-D-xylosyltransferase: 138315510.
  (GlcNAc)4 (Man)3 (Xyl)1 (Asn)1 <=> (GlcNAc)4 (LFuc)1 (Man)3 (Xyl)1 (Asn)1. GDP-L-fucose + G00179 <=> GDP + G13056 (R09318, EC 2.4.1.214). Catalysed by glycoprotein 3-alpha-L-fucosyltransferase: 138305440, 138306879, 138308994, 138309831, 138325324, 138325326, 138325444, 138329047.
  Indole-3-acetaldehyde <=> Indole-3-acetate. Indole-3-acetaldehyde + NAD+ + H2O <=> Indole-3-acetate + NADH + H+ (R02678, EC 1.2.1.3). Catalysed by aldehyde dehydrogenase (NAD+): 138329596, 138333342, 138333717, 138333905, 138336197; aldehyde dehydrogenase family 9 member A1: 138314650; aldehyde dehydrogenase family 7 member A1: 138333733.
  (Indol-3-yl)acetamide <=> Indole-3-acetate. (Indol-3-yl)acetamide + H2O <=> Indole-3-acetate + Ammonia (R03096, EC 3.5.1.4). Catalysed by amidase: 138335884, 138335885.
  L-Formylkynurenine <=> Formylanthranilate. L-Formylkynurenine + H2O <=> Formylanthranilate + L-Alanine (R03936, EC 3.7.1.3). Catalysed by kynureninase: 138308493.
  Formylanthranilate <=> Anthranilate. Formylanthranilate + H2O <=> Formate + Anthranilate (R00988, EC 3.5.1.9). Catalysed by arylformamidase: 138311441, 138311665, 138315607.
  Anthranilate <=> L-Kynurenine. L-Kynurenine + H2O <=> Anthranilate + L-Alanine (R00987, EC 3.7.1.3). Catalysed by kynureninase: 138308493.
  L-Kynurenine <=> 4-(2-Aminophenyl)-2,4-dioxobutanoate. L-Kynurenine + 2-Oxoglutarate <=> 4-(2-Aminophenyl)-2,4-dioxobutanoate + L-Glutamate (R01956, EC 2.6.1.7). Catalysed by kynurenine---oxoglutarate transaminase / cysteine-S-conjugate beta-lyase / glutamine---phenylpyruvate transaminase: 138308927, 138320885, 138320886; kynurenine/2-aminoadipate aminotransferase: 138324803, 138324804, 138325298, 138325309.
  3-Hydroxyanthranilate <=> Cinnavalininate. 2 3-Hydroxyanthranilate + 4 Oxygen <=> Cinnavalininate + 2 Superoxide + 2 Hydrogen peroxide + 2 H+ (R02670, EC 1.11.1.6). Catalysed by catalase: 138305097, 138305106.
  Nicotinate D-ribonucleotide <=> Nicotinate. Nicotinate D-ribonucleotide + Diphosphate + ADP + Orthophosphate <=> Nicotinate + 5-Phospho-alpha-D-ribose 1-diphosphate + ATP + H2O + H+ (R01724, EC 6.3.4.21). Catalysed by nicotinate phosphoribosyltransferase: 138309468.
  Nicotinamide <=> 1-Methylnicotinamide. S-Adenosyl-L-methionine + Nicotinamide + H+ <=> S-Adenosyl-L-homocysteine + 1-Methylnicotinamide (R01269, EC 2.1.1.1). Catalysed by nicotinamide N-methyltransferase: 138310232, 138310254, 138310604, 138310646, 138310740, 138310820, 138310971, 138331806, 138331807, 138331812, 138334234, 138334235.
  Nicotinate D-ribonucleotide <=> Deamino-NAD+. Deamino-NAD+ + H2O <=> AMP + Nicotinate D-ribonucleotide (R03004, EC 3.6.1.22). Catalysed by NAD+ diphosphatase: 138332860.
  Nicotinate D-ribonucleotide <=> Nicotinate D-ribonucleoside. Nicotinate D-ribonucleotide + H2O <=> Nicotinate D-ribonucleoside + Orthophosphate (R03346, EC 3.1.3.5). Catalysed by 5'-nucleotidase: 138312694, 138315490, 138323250, 138334744, 138335211; 5'-nucleotidase: 138306637, 138324088.
  Nicotinate D-ribonucleoside <=> Nicotinate. Nicotinate D-ribonucleoside + Orthophosphate <=> Nicotinate + alpha-D-Ribose 1-phosphate + H+ (R02295, EC 2.4.2.1). Catalysed by purine-nucleoside phosphorylase: 138308850, 138315196.
  Nicotinate D-ribonucleotide <=> Nicotinate D-ribonucleoside. Nicotinate D-ribonucleotide + ADP <=> Nicotinate D-ribonucleoside + ATP (R03347, EC 2.7.1.173). Catalysed by nicotinamide/nicotinate riboside kinase: 138332554.
  NAD+ <=> Nicotinamide. NAD+ + H2O <=> Nicotinamide + ADP-ribose (R00102, EC 3.2.2.6). Catalysed by ADP-ribosyl cyclase 2: 138307540, 138307800; NAD(+) hydrolase SARM1: 138331194.
  NAD+ <=> NADP+. ATP + NAD+ <=> ADP + NADP+ (R00104, EC 2.7.1.23). Catalysed by NAD+ kinase: 138320358, 138325854.
  NAD+ <=> Nicotinamide. NAD+ + Histone N6-acetyl-L-lysine + H2O <=> Nicotinamide + Histone-L-lysine + O-Acetyl-ADP-ribose + H+ (R10633, EC 2.3.1.286). Catalysed by NAD-dependent protein deacetylase sirtuin 1: 138323845; NAD-dependent protein deacetylase sirtuin 2: 138318848, 138318849; NAD-dependent protein deacetylase/lipoamidase sirtuin 4: 138331536; NAD-dependent protein deacetylase sirtuin 5: 138330288; NAD-dependent protein deacetylase sirtuin 6: 138316683, 138323232, 138323849, 138325546, 138332885; NAD-dependent protein deacetylase sirtuin 7: 138323413.
  NAD+ <=> Nicotinamide. NAD+ + Protein N6-acetyl-L-lysine + H2O <=> Nicotinamide + Protein lysine + O-Acetyl-ADP-ribose + H+ (R10634, EC 2.3.1.286). Catalysed by NAD-dependent protein deacetylase sirtuin 1: 138323845; NAD-dependent protein deacetylase sirtuin 2: 138318848, 138318849; NAD-dependent protein deacetylase/lipoamidase sirtuin 4: 138331536; NAD-dependent protein deacetylase sirtuin 5: 138330288; NAD-dependent protein deacetylase sirtuin 6: 138316683, 138323232, 138323849, 138325546, 138332885; NAD-dependent protein deacetylase sirtuin 7: 138323413.
  NAD+ <=> NADP+. NADPH + NAD+ + H+ <=> NADP+ + NADH + H+ (R13176, EC 7.1.1.1). Catalysed by proton-translocating NAD(P)+ transhydrogenase: 138308657.
  dGDP <=> dGTP. dGTP + Pyruvate <=> dGDP + Phosphoenolpyruvate (R01858, EC 2.7.1.40). Catalysed by pyruvate kinase: 138305549.
  dGDP <=> dGMP. ATP + dGMP <=> ADP + dGDP (R02090, EC 2.7.4.8). Catalysed by guanylate kinase: 138310359.
  dCDP <=> dCMP. ATP + dCMP <=> ADP + dCDP (R01665, EC 2.7.4.14). Catalysed by UMP-CMP kinase: 138325635; UMP-CMP kinase 2, mitochondrial: 138314399.
  dCDP <=> dCMP. dCDP + H2O <=> dCMP + Orthophosphate (R01667, EC 3.6.1.12). Catalysed by dCTP diphosphatase: 138328472.
  Links Enzyme N6-(lipoyl)lysine + 4-Methyl-2-oxopentanoate and [Dihydrolipoyllysine-residue (2-methylpropanoyl)transferase] S-(3-methylbutanoyl)dihydrolipoyllysine. 4-Methyl-2-oxopentanoate + Enzyme N6-(lipoyl)lysine <=> [Dihydrolipoyllysine-residue (2-methylpropanoyl)transferase] S-(3-methylbutanoyl)dihydrolipoyllysine + CO2 (R01702, EC 1.2.4.4). Catalysed by 2-oxoisovalerate dehydrogenase E1 component subunit alpha: 138318498; 2-oxoisovalerate dehydrogenase E1 component subunit beta: 138327956.
  5alpha-Campestan-3-one <=> Campest-4-en-3-one. Campest-4-en-3-one + NADPH + H+ <=> 5alpha-Campestan-3-one + NADP+ (R07429, EC 1.3.1.22). Catalysed by steroid 5-alpha-reductase: 138324754.
  Ascorbate <=> Dehydroascorbate. Dehydroascorbate + 2 Glutathione <=> Glutathione disulfide + Ascorbate (R01108, EC 1.8.5.1). Catalysed by glutathione dehydrogenase/transferase: 138305001.
  L-Arginine <=> N(omega)-Hydroxyarginine. L-Arginine + Oxygen + NADPH + H+ <=> N(omega)-Hydroxyarginine + NADP+ + H2O (R00558, EC 1.14.13.39). Catalysed by nitric-oxide synthase, brain: 138331803.
  N(omega)-Hydroxyarginine <=> Nitric oxide. NADPH + 2 N(omega)-Hydroxyarginine + 2 Oxygen + H+ <=> NADP+ + 2 Nitric oxide + 2 L-Citrulline + 2 H2O (R00111, EC 1.14.13.39). Catalysed by nitric-oxide synthase, brain: 138331803.
  4-Guanidinobutanamide <=> 4-Guanidinobutanoate. 4-Guanidinobutanamide + H2O <=> 4-Guanidinobutanoate + Ammonia (R03180, EC 3.5.1.4). Catalysed by amidase: 138335884, 138335885.
  4-Aminobutanoate <=> Homocarnosine. ATP + L-Histidine + 4-Aminobutanoate <=> ADP + Orthophosphate + Homocarnosine (R01991, EC 6.3.2.11). Catalysed by carnosine synthase: 138305665, 138307594, 138310370, 138311073, 138314163, 138314177, 138322211.
  4-Aminobutanoate <=> Homocarnosine. Homocarnosine + H2O <=> 4-Aminobutanoate + L-Histidine (R01992, EC 3.4.13.18). Catalysed by cytosolic nonspecific dipeptidase: 138329503.
  4-Guanidinobutanoate <=> 4-Aminobutanoate. 4-Guanidinobutanoate + H2O <=> 4-Aminobutanoate + Urea (R01990, EC 3.5.3.7). Catalysed by taurocyamine/4-guanidinobutanoate/3-guanidinopropanoate hydrolase: 138306952.
  L-Arginine <=> Octopine. Octopine + NAD+ + H2O <=> L-Arginine + Pyruvate + NADH + H+ (R00562, EC 1.5.1.11). Catalysed by D-octopine dehydrogenase: 138324799, 138325198, 138328231, 138331180.
  D-Arginine <=> 5-Guanidino-2-oxopentanoate. D-Arginine + H2O + Oxygen <=> 5-Guanidino-2-oxopentanoate + Ammonia + Hydrogen peroxide (R02923, EC 1.4.3.3). Catalysed by D-amino-acid oxidase: 138324789, 138324839.
  L-Citrulline <=> L-Arginine. 2 L-Arginine + 4 Oxygen + 3 NADPH + 3 H+ <=> 2 Nitric oxide + 2 L-Citrulline + 3 NADP+ + 4 H2O (R00557, EC 1.14.13.39). Catalysed by nitric-oxide synthase, brain: 138331803.
  Pyridoxal phosphate <=> Pyridoxamine phosphate. Pyridoxamine phosphate + H2O + Oxygen <=> Pyridoxal phosphate + Ammonia + Hydrogen peroxide (R00277, EC 1.4.3.5). Catalysed by pyridoxamine 5'-phosphate oxidase: 138314881.
  Pyridoxamine phosphate <=> Pyridoxamine. ATP + Pyridoxamine <=> ADP + Pyridoxamine phosphate (R02493, EC 2.7.1.35). Catalysed by pyridoxine kinase: 138324144.
  Pyridoxamine phosphate <=> Pyridoxamine. Pyridoxamine + Orthophosphate <=> Pyridoxamine phosphate + H2O (R02494, EC 3.1.3.74). Catalysed by pyridoxal phosphate phosphatase PHOSPHO2: 138314224.
  D-Gluconic acid <=> D-Glucono-1,5-lactone. D-Glucono-1,5-lactone + H2O <=> D-Gluconic acid (R01519, EC 3.1.1.17). Catalysed by gluconolactonase: 138319191, 138325207, 138325214, 138325215, 138325216, 138326296, 138326297, 138328801.
  D-Gluconic acid <=> 6-Phospho-D-gluconate. ATP + D-Gluconic acid <=> ADP + 6-Phospho-D-gluconate (R01737, EC 2.7.1.12). Catalysed by gluconokinase: 138333240.
  O-Phospho-L-serine <=> L-Cysteine. O-Phospho-L-serine + Hydrogen sulfide <=> L-Cysteine + Orthophosphate (R07274, EC 2.5.1.47). Catalysed by cysteine synthase: 138319438.
  Tryptamine <=> Indole-3-acetaldehyde. Tryptamine + H2O + Oxygen <=> Indole-3-acetaldehyde + Ammonia + Hydrogen peroxide (R02173, EC 1.4.3.22, 1.4.3.4). Catalysed by monoamine oxidase: 138306153, 138306305, 138306828, 138306933, 138307669, 138317918, 138322911, 138323038; diamine oxidase: 138332830, 138333084, 138333085, 138333866, 138333867, 138333868, 138333869, 138333870, 138335362.
  17alpha-Hydroxyprogesterone <=> Androstenedione. 17alpha-Hydroxyprogesterone + [Reduced NADPH---hemoprotein reductase] + Oxygen <=> Androstenedione + Acetate + [Oxidized NADPH---hemoprotein reductase] + H2O (R08518, EC 1.14.14.32). Catalysed by steroid 17alpha-monooxygenase / 17alpha-hydroxyprogesterone deacetylase: 138334403.
  11beta-Hydroxyandrost-4-ene-3,17-dione <=> Adrenosterone. 11beta-Hydroxyandrost-4-ene-3,17-dione + NADP+ <=> Adrenosterone + NADPH + H+ (R04758, EC 1.1.1.146). Catalysed by corticosteroid 11-beta-dehydrogenase isozyme 1: 138306028, 138335386.
  Androstenedione <=> 5alpha-Androstane-3,17-dione. 5alpha-Androstane-3,17-dione + NADP+ <=> Androstenedione + NADPH + H+ (R10242, EC 1.3.1.22). Catalysed by 3-oxo-5-alpha-steroid 4-dehydrogenase 3 / polyprenol reductase: 138328217.
  5alpha-Androstane-3,17-dione <=> Dihydrotestosterone. 5alpha-Androstane-3,17-dione + NADPH + H+ <=> Dihydrotestosterone + NADP+ (R13220, EC 1.1.1.51). Catalysed by aldo-keto reductase family 1 member C3: 138327949.
  5alpha-Androstane-3,17-dione <=> Dihydrotestosterone. 5alpha-Androstane-3,17-dione + NADH + H+ <=> Dihydrotestosterone + NAD+ (R13221, EC 1.1.1.51). Catalysed by aldo-keto reductase family 1 member C3: 138327949.
  Androsterone <=> 5alpha-Androstane-3,17-dione. Androsterone + NAD+ <=> 5alpha-Androstane-3,17-dione + NADH + H+ (R02476, EC 1.1.1.239, 1.1.1.-). Catalysed by 17beta-estradiol 17-dehydrogenase / all-trans-retinol dehydrogenase (NAD+) / 3alpha(17beta)-hydroxysteroid dehydrogenase (NAD+): 138309615; 11-cis-retinol dehydrogenase / 3alpha-hydroxysteroid dehydrogenase: 138317695.
  Androsterone <=> Androsterone glucuronide. Androsterone + UDP-glucuronate <=> Androsterone glucuronide + UDP (R02478, EC 2.4.1.17). Catalysed by glucuronosyltransferase: 138306297, 138310186, 138319731, 138322138, 138326830.
  Estrone <=> Estradiol-17beta. Estradiol-17beta + NAD+ <=> Estrone + NADH + H+ (R02352, EC 1.1.1.51, 1.1.1.62). Catalysed by aldo-keto reductase family 1 member C3: 138327949; 17beta-estradiol 17-dehydrogenase / very-long-chain 3-oxoacyl-CoA reductase: 138329480; 17beta-estradiol 17-dehydrogenase / all-trans-retinol dehydrogenase (NAD+) / 3alpha(17beta)-hydroxysteroid dehydrogenase (NAD+): 138309615; 17beta-estradiol 17-dehydrogenase / 3alpha(17beta)-hydroxysteroid dehydrogenase (NAD+) / 3-oxoacyl-[acyl-carrier protein] reductase alpha subunit: 138321523; 17beta-estradiol 17-dehydrogenase / 3beta-hydroxysteroid 3-dehydrogenase: 138314580.
  Androstenediol <=> Dehydroepiandrosterone. Androstenediol + NAD+ <=> Dehydroepiandrosterone + NADH + H+ (R03406, EC 1.1.1.51). Catalysed by aldo-keto reductase family 1 member C3: 138327949.
  Androstenediol <=> Dehydroepiandrosterone. Androstenediol + NADP+ <=> Dehydroepiandrosterone + NADPH + H+ (R03407, EC 1.1.1.51). Catalysed by aldo-keto reductase family 1 member C3: 138327949.
  Estradiol-17beta <=> Estriol. Estradiol-17beta + H+ + Oxygen + NADPH <=> Estriol + NADP+ + H2O (R03089, EC 1.14.14.1). Catalysed by cytochrome P450 family 1 subfamily A1: 138315810.
  Estriol <=> 16alpha-Hydroxyestrone. Estriol + NAD+ <=> 16alpha-Hydroxyestrone + NADH + H+ (R04681, EC 1.1.1.62). Catalysed by 17beta-estradiol 17-dehydrogenase / very-long-chain 3-oxoacyl-CoA reductase: 138329480; 17beta-estradiol 17-dehydrogenase / all-trans-retinol dehydrogenase (NAD+) / 3alpha(17beta)-hydroxysteroid dehydrogenase (NAD+): 138309615; 17beta-estradiol 17-dehydrogenase / 3alpha(17beta)-hydroxysteroid dehydrogenase (NAD+) / 3-oxoacyl-[acyl-carrier protein] reductase alpha subunit: 138321523; 17beta-estradiol 17-dehydrogenase / 3beta-hydroxysteroid 3-dehydrogenase: 138314580.
  Estriol <=> 16alpha-Hydroxyestrone. Estriol + NADP+ <=> 16alpha-Hydroxyestrone + NADPH + H+ (R04682, EC 1.1.1.62). Catalysed by 17beta-estradiol 17-dehydrogenase / very-long-chain 3-oxoacyl-CoA reductase: 138329480; 17beta-estradiol 17-dehydrogenase / all-trans-retinol dehydrogenase (NAD+) / 3alpha(17beta)-hydroxysteroid dehydrogenase (NAD+): 138309615; 17beta-estradiol 17-dehydrogenase / 3alpha(17beta)-hydroxysteroid dehydrogenase (NAD+) / 3-oxoacyl-[acyl-carrier protein] reductase alpha subunit: 138321523; 17beta-estradiol 17-dehydrogenase / 3beta-hydroxysteroid 3-dehydrogenase: 138314580.
  Estrone <=> Estradiol-17beta. Estradiol-17beta + NADP+ <=> Estrone + NADPH + H+ (R02353, EC 1.1.1.51, 1.1.1.62). Catalysed by aldo-keto reductase family 1 member C3: 138327949; 17beta-estradiol 17-dehydrogenase / very-long-chain 3-oxoacyl-CoA reductase: 138329480; 17beta-estradiol 17-dehydrogenase / all-trans-retinol dehydrogenase (NAD+) / 3alpha(17beta)-hydroxysteroid dehydrogenase (NAD+): 138309615; 17beta-estradiol 17-dehydrogenase / 3alpha(17beta)-hydroxysteroid dehydrogenase (NAD+) / 3-oxoacyl-[acyl-carrier protein] reductase alpha subunit: 138321523; 17beta-estradiol 17-dehydrogenase / 3beta-hydroxysteroid 3-dehydrogenase: 138314580.
  Estrone <=> 16alpha-Hydroxyestrone. Estrone + H+ + Oxygen + NADPH <=> 16alpha-Hydroxyestrone + NADP+ + H2O (R02356, EC 1.14.14.1). Catalysed by cytochrome P450 family 3 subfamily A: 138306777, 138309980, 138310555, 138311007, 138314215, 138324490, 138329065, 138329066, 138329069, 138329070, 138329073, 138329240, 138329246, 138329248, 138329352, 138329568, 138329570, 138330162, 138330350.
  Thymine <=> Thymidine. Thymidine + Orthophosphate <=> Thymine + 2-Deoxy-D-ribose 1-phosphate (R01570, EC 2.4.2.4). Catalysed by thymidine phosphorylase: 138304726, 138304735, 138306433.
  Thymidine <=> dTMP. ATP + Thymidine <=> ADP + dTMP (R01567, EC 2.7.1.21). Catalysed by thymidine kinase: 138308120, 138315388, 138323286.
  dTMP <=> dTDP. dTDP + H2O <=> dTMP + Orthophosphate (R02092, EC 3.6.1.5). Catalysed by apyrase: 138334874.
  dTDP <=> dTTP. dTTP + H2O <=> dTDP + Orthophosphate (R02095, EC 3.6.1.5). Catalysed by apyrase: 138334874.
  Thymidine <=> dTMP. dTMP + H2O <=> Thymidine + Orthophosphate (R01569, EC 3.1.3.5). Catalysed by 5'-nucleotidase: 138312694, 138315490, 138323250, 138334744, 138335211; 5'-nucleotidase: 138306637, 138324088.
  Biotin <=> Biotinyl-5'-AMP. ATP + Biotin <=> Diphosphate + Biotinyl-5'-AMP (R01074, EC 6.3.4.10, 6.3.4.11, 6.3.4.15, 6.3.4.9). Catalysed by biotin---protein ligase: 138334899.
  Biotinyl-5'-AMP <=> Holo-[carboxylase]. Biotinyl-5'-AMP + Apo-[carboxylase] <=> AMP + Holo-[carboxylase] (R05145, EC 6.3.4.10, 6.3.4.11, 6.3.4.15, 6.3.4.9). Catalysed by biotin---protein ligase: 138334899.
  Urea <=> HCO3-. Urea + 2 H2O <=> HCO3- + 2 Ammonia (R13420, EC 3.5.1.5). Catalysed by urease: 138322187.
  HCO3- <=> CO2. HCO3- + H+ <=> CO2 + H2O (R10092, EC 4.2.1.1). Catalysed by carbonic anhydrase: 138316180, 138317016, 138317922, 138331215, 138331804, 138335037; carbonic anhydrase: 138306993; carbonic anhydrase 2: 138304760, 138315402; carbonic anhydrase 4: 138325409, 138331211.
  Starch <=> alpha-D-Glucose. Starch + H2O <=> D-Glucose + Starch (R01790, EC 3.2.1.3). Catalysed by maltase-glucoamylase: 138325418.
  Starch <=> Dextrin. Starch <=> Dextrin + Maltose (R02112, EC 3.2.1.1). Catalysed by alpha-amylase: 138309697, 138328298.
  Maltodextrin <=> Maltose. Maltodextrin + H2O <=> Maltose (R11262, EC 3.2.1.1). Catalysed by alpha-amylase: 138309697, 138328298.
  Maltose <=> D-Glucose. Maltose + H2O <=> 2 D-Glucose (R00028, EC 3.2.1.20). Catalysed by alpha-glucosidase: 138327584, 138328455; maltase-glucoamylase: 138325418; lysosomal alpha-glucosidase: 138322944.
  6-Pyruvoyltetrahydropterin <=> 6-Lactoyl-5,6,7,8-tetrahydropterin. 6-Lactoyl-5,6,7,8-tetrahydropterin + NADP+ <=> 6-Pyruvoyltetrahydropterin + NADPH + H+ (R04285, EC 1.1.1.184, 1.1.1.21). Catalysed by aldehyde reductase: 138314175, 138314508, 138328802, 138329112, 138329510, 138334821, 138334822, 138334823; carbonyl reductase 1: 138318864, 138324983, 138324984, 138324985, 138326769, 138326979, 138332641.
  6-Lactoyl-5,6,7,8-tetrahydropterin <=> Tetrahydrobiopterin. Tetrahydrobiopterin + NADP+ <=> 6-Lactoyl-5,6,7,8-tetrahydropterin + NADPH + H+ (R01813, EC 1.1.1.153). Catalysed by sepiapterin reductase: 138314872, 138314874, 138315053, 138315058, 138315059, 138315415, 138315416, 138315417, 138315972, 138316860, 138316957.
  Tetrahydrobiopterin <=> Dihydrobiopterin. Dihydrobiopterin + NADH + H+ <=> Tetrahydrobiopterin + NAD+ (R01793, EC 1.5.1.34). Catalysed by dihydropteridine reductase: 138335467.
  7,8-Dihydrobiopterin <=> Sepiapterin. 7,8-Dihydrobiopterin + NADP+ <=> Sepiapterin + NADPH + H+ (R02975, EC 1.1.1.153, 1.1.1.184). Catalysed by sepiapterin reductase: 138314872, 138314874, 138315053, 138315058, 138315059, 138315415, 138315416, 138315417, 138315972, 138316860, 138316957; carbonyl reductase 1: 138318864, 138324983, 138324984, 138324985, 138326769, 138326979, 138332641.
  Tetrahydrobiopterin <=> Dihydrobiopterin. Dihydrobiopterin + NADPH + H+ <=> Tetrahydrobiopterin + NADP+ (R01794, EC 1.5.1.34). Catalysed by dihydropteridine reductase: 138335467.
  Tetrahydrobiopterin <=> 4a-Hydroxytetrahydrobiopterin. L-Phenylalanine + Tetrahydrobiopterin + Oxygen <=> L-Tyrosine + 4a-Hydroxytetrahydrobiopterin (R07211, EC 1.14.16.1). Catalysed by phenylalanine-4-hydroxylase: 138321298, 138323276.
  4a-Hydroxytetrahydrobiopterin <=> Dihydrobiopterin. 4a-Hydroxytetrahydrobiopterin <=> Dihydrobiopterin + H2O (R04734, EC 4.2.1.96). Catalysed by 4a-hydroxytetrahydrobiopterin dehydratase: 138317794.
  Tetrahydrobiopterin <=> 4a-Hydroxytetrahydrobiopterin. L-Tyrosine + Tetrahydrobiopterin + Oxygen <=> 3,4-Dihydroxy-L-phenylalanine + 4a-Hydroxytetrahydrobiopterin (R07212, EC 1.14.16.2). Catalysed by tyrosine 3-monooxygenase: 138323268.
  Tetrahydrobiopterin <=> 4a-Hydroxytetrahydrobiopterin. L-Tryptophan + Tetrahydrobiopterin + Oxygen <=> 5-Hydroxy-L-tryptophan + 4a-Hydroxytetrahydrobiopterin (R07213, EC 1.14.16.4). Catalysed by tryptophan 5-monooxygenase: 138336286.
  Tetrahydrobiopterin <=> 6-(1'-Hydroxy-2'-oxopropyl)-tetrahydropterin. Tetrahydrobiopterin + NADP+ <=> 6-(1'-Hydroxy-2'-oxopropyl)-tetrahydropterin + NADPH + H+ (R11764, EC 1.1.1.21). Catalysed by aldehyde reductase: 138314175, 138314508, 138328802, 138329112, 138329510, 138334821, 138334822, 138334823.
  6-(1'-Hydroxy-2'-oxopropyl)-tetrahydropterin <=> 6-Pyruvoyltetrahydropterin. 6-(1'-Hydroxy-2'-oxopropyl)-tetrahydropterin + NADP+ <=> 6-Pyruvoyltetrahydropterin + NADPH + H+ (R11763, EC 1.1.1.153, 1.1.1.213). Catalysed by sepiapterin reductase: 138314872, 138314874, 138315053, 138315058, 138315059, 138315415, 138315416, 138315417, 138315972, 138316860, 138316957; aldo-keto reductase family 1 member C3: 138327949.
  Tetrahydrobiopterin <=> 7,8-Dihydrobiopterin. Tetrahydrobiopterin + NADP+ <=> 7,8-Dihydrobiopterin + NADPH + H+ (R11765, EC 1.5.1.3). Catalysed by dihydrofolate reductase: 138332190.
  Naringenin <=> Naringenin 7-O-beta-D-glucoside. Naringenin 7-O-beta-D-glucoside + H2O <=> Naringenin + beta-D-Glucose (R13081, EC 3.2.1.21). Catalysed by beta-glucosidase: 138324969, 138325000, 138326778.
